Exchange/demand reaction in Clostridium pasteurianum DSM 525 ATCC 6013
Subsystem of AGORA2 Clostridium pasteurianum DSM 525 ATCC 6013, a genome-scale metabolic model of Clostridium pasteurianum DSM 525 ATCC 6013, version 2.01. It holds 147 reactions and 117 genes.

1. Demand for ATP, Cytosolic
   ATP + Water → ADP + proton + hydrogenphosphate  (cytosol)

2. DNA replication
   → DNA replication  (cytosol)
   Genes: F502_RS13935 and F502_RS08530 and F502_RS09740 and (F502_RS06275 or F502_RS09835 or F502_RS07145) and (F502_RS07815 or F502_RS13225) and F502_RS09715 and F502_RS09745 and F502_RS03315 and F502_RS07565 and unknown gene and (F502_RS10605 or F502_RS05770) and unknown gene and F502_RS04375 and F502_RS04225 and F502_RS13230 and F502_RS00045 and F502_RS03160 and F502_RS07570 and F502_RS08525 and F502_RS04475 and F502_RS18325 and F502_RS09720 and F502_RS17960

3. Protein biosynthesis
   → Protein biosynthesis  (cytosol)
   Genes: (F502_RS00365 or F502_RS06380 or F502_RS13250) and F502_RS18025 and F502_RS18890 and F502_RS18835 and F502_RS04280 and F502_RS07275 and F502_RS07260 and F502_RS18805 and F502_RS16105 and F502_RS12940 and F502_RS04010 and (F502_RS13240 or F502_RS00355 or F502_RS06370) and F502_RS18710 and F502_RS07255 and F502_RS04580 and F502_RS18910 and F502_RS03165 and F502_RS19010 and F502_RS03240 and unknown gene and F502_RS18980 and F502_RS04395 and F502_RS18965 and F502_RS03080 and F502_RS18825 and F502_RS18955 and F502_RS18860 and unknown gene and (F502_RS13245 or F502_RS06375 or F502_RS00360) and F502_RS18850 and F502_RS04485 and F502_RS18960 and F502_RS18905 and F502_RS04415 and F502_RS19005 and F502_RS18895 and F502_RS07090 and F502_RS00720 and F502_RS18840 and F502_RS18810 and F502_RS18060 and F502_RS09840 and F502_RS04350 and F502_RS18830 and F502_RS18925 and F502_RS18755 and F502_RS00275 and unknown gene and F502_RS16495 and F502_RS03680 and F502_RS18920 and F502_RS18855 and F502_RS18885 and F502_RS18915 and F502_RS07245 and (F502_RS18130 or F502_RS18200) and F502_RS00415 and F502_RS18845 and F502_RS09750 and F502_RS18870 and (F502_RS03685 or F502_RS00350) and F502_RS04235 and F502_RS03090 and F502_RS09885 and F502_RS18865 and F502_RS18875 and F502_RS18775 and F502_RS17460 and F502_RS07270 and F502_RS12985 and F502_RS12760 and F502_RS18900 and F502_RS18780 and F502_RS18785 and F502_RS18880 and F502_RS09830 and F502_RS18970

4. RNA transcription
   → RNA transcription  (cytosol)
   Genes: F502_RS14365 and F502_RS09755 and F502_RS03320 and F502_RS04410 and unknown gene and F502_RS04365 and unknown genes and F502_RS19515 and F502_RS18975 and F502_RS04540 and F502_RS18795 and F502_RS18790

Boundary reactions, cytosol, leaves the system: 4-Hydroxy-benzyl alcohol; 5-deoxyribose; Biotin; teichuronic acid (GlcA + GalNac, 45 repeating unit).

Boundary reactions, cytosol, both ways: 4,5-dihydroxy-2,3-pentanedione; Produced biomass; Peptidoglycan polymer (n-1 subunits).

Boundary reactions, extracellular space, both ways: meso-2,6-Diaminoheptanedioate; 2-Dehydro-3-deoxy-D-gluconate; 5-Fluorouracil; 7-Aminoclonazepam; L-cysteate(1-); Acetate; Acetoacetate; Acetaldehyde; N-acetyl-D-glucosamine; Adenosylcobalamin; D-alanine; L-alanyl-L-aspartate; L-alanyl-L-glutamine; L-alanyl-L-glutamate; L-alanylglycine; L-alanyl-L-histidine; L-alanyl-L-leucine; L-alanyl-L-threonine; 7-Amino Nitrozepam; L-arabinose; Arbutin; L-aspartate; (R)-3-hydroxybutyrate; Biotin; Butyrate; butanesulfonate; calcium(2+); Cob(I)alamin; Cob(II)alamin; Cadmium; L-cysteinylglycine; Chloramphenicol; Citrate; Chloride; Carbon dioxide; Co2+; Cu2+; Clonazepam; Dextrin; Gemcitabine; 2,2-Difluorodeoxyuridine; 5,6-Dihydro-5-fluorouracil; Ethanolamine; ethanesulfonate; Ethanol; Fe2+; Fe3+; Folate; Formate; D-Fructose; galactitol; D-Glucosamine; D-glucose; D-gluconate; L-glutamine; L-glutamate; Glycine; Glycyl-L-asparagine; Glycyl-L-aspartate; glycine betaine; Glycerol; Glycerol 3-phosphate; Gly-Cys; Glycyl-L-glutamine; Glycyl-L-glutamate; Glycylleucine; Glycyl-L-methionine; Glycylphenylalanine; Glycylproline; Glycyl-L-tyrosine; proton; Hydrogen; Water; hexanesulfonate; Hg2+; Hypoxanthine; L-Idonate; Isethionic acid; potassium; D-lactate; L-lactate; Maltose; D-Mannose; mannotriose (beta-1,4); Melibiose; D-Methionine; L-methionine; L-methionyl-L-alanine; L-methionine-R-sulfoxide; L-Methionine Sulfoxide; magnesium; Mn2+; D-Mannitol; Molybdate; 3-(n-Morpholino)Propanesulfonic Acid; methanesulfonate; Sodium; Nitrosochloramphenicol; Ammonium; nickel; Nitrite; Nitrate; Nitrazepam, Benzalin, Neozepam; O2; octadecanoate (n-C18:0); Lead; L-phenylalanine; Protoheme; hydrogenphosphate; Diphosphate; L-proline; Putrescine; R406; R788 (Fostamatinib); Raffinose; Riboflavin; Salicin; D-glucitol; D-serine; L-serine; Siroheme; sulfate; Spermidine; Stachyose; Succinate; Sucrose; sulfoacetate; Taurine; Thiamin; Thymidine; Trehalose; L-tryptophan; thiosulfate(2-); L-tyrosine; aldehydo-D-xylose; Zinc.

Genes: F502_RS13935, F502_RS08530, F502_RS09740, F502_RS06275, F502_RS09835, F502_RS07145, F502_RS07815, F502_RS13225, F502_RS09715, F502_RS09745, F502_RS03315, F502_RS07565, F502_RS10605, F502_RS05770, F502_RS04375, F502_RS04225, F502_RS13230, F502_RS00045, F502_RS03160, F502_RS07570, F502_RS08525, F502_RS04475, F502_RS18325, F502_RS09720, F502_RS17960, F502_RS00365, F502_RS06380, F502_RS13250, F502_RS18025, F502_RS18890, F502_RS18835, F502_RS04280, F502_RS07275, F502_RS07260, F502_RS18805, F502_RS16105, F502_RS12940, F502_RS04010, F502_RS13240, F502_RS00355, F502_RS06370, F502_RS18710, F502_RS07255, F502_RS04580, F502_RS18910, F502_RS03165, F502_RS19010, F502_RS03240, F502_RS18980, F502_RS04395, F502_RS18965, F502_RS03080, F502_RS18825, F502_RS18955, F502_RS18860, F502_RS13245, F502_RS06375, F502_RS00360, F502_RS18850, F502_RS04485, F502_RS18960, F502_RS18905, F502_RS04415, F502_RS19005, F502_RS18895, F502_RS07090, F502_RS00720, F502_RS18840, F502_RS18810, F502_RS18060, F502_RS09840, F502_RS04350, F502_RS18830, F502_RS18925, F502_RS18755, F502_RS00275, F502_RS16495, F502_RS03680, F502_RS18920, F502_RS18855, F502_RS18885, F502_RS18915, F502_RS07245, F502_RS18130, F502_RS18200, F502_RS00415, F502_RS18845, F502_RS09750, F502_RS18870, F502_RS03685, F502_RS00350, F502_RS04235, F502_RS03090, F502_RS09885, F502_RS18865, F502_RS18875, F502_RS18775, F502_RS17460, F502_RS07270, F502_RS12985, F502_RS12760, F502_RS18900, F502_RS18780, F502_RS18785, F502_RS18880, F502_RS09830, F502_RS18970, F502_RS14365, F502_RS09755, F502_RS03320, F502_RS04410, F502_RS04365, F502_RS19515, F502_RS18975, F502_RS04540, F502_RS18795, F502_RS18790